Stickland Reaction in an organism or community that the file does not name
Subsystem of SRR9274755.asm1 (Gibbons-Lab/2021_microbiome_course_data), a genome-scale metabolic model of an organism or community that the file does not name. It holds 3 reactions and 2 genes.
The model file names no subsystems; reactions are grouped by the subsystem or pathway that their identifiers have in BiGG, VMH, KEGG or MetaCyc, so a group may be only a fragment of its pathway.

- (S)-3-Methyl-2-oxopentanoate + L-Glutamate <=> 2-Oxoglutarate + L-Isoleucine in the cytosol. Branched-chain-amino-acid transaminase, encoded by k141_55_25.
- (S)-3-Methyl-2-oxopentanoate + Coenzyme A + 4 H+ + Nicotinamide adenine dinucleotide => CO2 + 2-methylbutanoyl-CoA + Nicotinamide adenine dinucleotide - reduced in the cytosol. OIVD2E, no gene assigned.
- 3-Methyl-2-oxobutanoate + Coenzyme A + Oxidized ferredoxin => CO2 + Reduced ferredoxin + H+ + Isobutyryl-CoA in the cytosol. VOR2bE, encoded by k141_111_116.